Staphylococcus_aureus_subsp._aureus_N315_SEED_model (yw595/SEED): Sialic Acid Metabolism
Organism: Staphylococcus aureus subsp. aureus N315
6 reactions and 8 genes.

1. Acetyl-CoA:D-glucosamine-1-phosphate N-acetyltransferase (rxn03638), EC 2.3.1.4
   Acetyl-CoA + D-Glucosamine1-phosphate → CoA + H+ + N-Acetyl-D-glucosamine1-phosphate  (cytosol)
   Genes: peg.470

2. UTP:N-acetyl-alpha-D-glucosamine-1-phosphate uridylyltransferase (rxn00293), EC 2.7.7.23
   UTP + N-Acetyl-D-glucosamine1-phosphate ⇌ PPi + UDP-N-acetylglucosamine  (cytosol)
   Genes: (peg.2046) or (peg.470)

3. UDP-N-acetyl-D-glucosamine 2-epimerase (rxn00297), EC 5.1.3.14
   UDP-N-acetylglucosamine ⇌ UDP-N-acetyl-D-mannosamine  (cytosol)
   Genes: (peg.153) or (peg.1980)

4. N-Acetyl-D-glucosamine 6-phosphate 2-epimerase (rxn01506), EC 5.1.3.9
   N-Acetyl-D-glucosamine 6-phosphate ⇌ N-Acetylmannosamine 6-phosphate  (cytosol)
   Genes: peg.314

5. N-Acetylneuraminate pyruvate-lyase (rxn01322), EC 2.7.1.59, 4.1.3.3, 4.2.1.66
   Neu5Ac ⇌ Pyruvate + N-Acetyl-D-mannosamine  (cytosol)
   Genes: peg.311

6. D-Glucosamine 1-phosphate 1,6-phosphomutase (rxn01485), EC 5.4.2.2
   D-Glucosamine1-phosphate ⇌ D-Glucosamine phosphate  (cytosol)
   Genes: (peg.2037) or (peg.2365)